Lysine biosynthesis in Leuconostoc carnosum (strain JB16)
Subsystem of Path2Models BMID000000142592, a genome-scale metabolic model of Leuconostoc carnosum (strain JB16). It holds 14 reactions and 15 genes.
The model assigns no subsystems; reactions are grouped by the KEGG pathway of their KEGG reaction, so a group may be only a fragment of its pathway. Arrows are two-way because the pipeline did not curate directions.

1. ATP:L-aspartate 4-phosphotransferase, EC 2.7.2.4
   ATP + L-aspartate(1-) ⇌ 4-phosphonato-L-aspartic acid(2-) + ADP  (intracellular)
   Genes: C270_04475

2. L-Aspartate-4-semialdehyde:NADP+ oxidoreductase (phosphorylating), EC 1.2.1.11
   H(+) + 4-phosphonato-L-aspartic acid(2-) + NADPH ⇌ L-aspartate 4-semialdehyde + NADP(+) + phosphate  (intracellular)
   Genes: C270_00395

3. L-Homoserine:NAD+ oxidoreductase, EC 1.1.1.3
   H(+) + NADH(2-) + L-aspartate 4-semialdehyde ⇌ L-homoserine zwitterion + NAD(+)  (intracellular)
   Genes: C270_04465

4. L-homoserine:NADP+ oxidoreductase, EC 1.1.1.3
   H(+) + L-aspartate 4-semialdehyde + NADPH ⇌ L-homoserine zwitterion + NADP(+)  (intracellular)
   Genes: C270_04465

5. 2,3,4,5-Tetrahydrodipicolinate:NADP+ oxidoreductase, EC 1.3.1.26
   H(+) + NADPH + (S)-2,3-dihydrodipicolinate ⇌ (S)-2,3,4,5-tetrahydrodipicolinate(2-) + NADP(+)  (intracellular)
   Genes: C270_02890

6. 2,3,4,5-Tetrahydrodipicolinate:NAD+ oxidoreductase, EC 1.3.1.26
   H(+) + NADH(2-) + (S)-2,3-dihydrodipicolinate ⇌ (S)-2,3,4,5-tetrahydrodipicolinate(2-) + NAD(+)  (intracellular)
   Genes: C270_02890

7. Succinyl-CoA:2,3,4,5-tetrahydropyridine-2,6-dicarboxylate N-succinyltransferase, EC 2.3.1.117
   H2O + (S)-2,3,4,5-tetrahydrodipicolinate(2-) + succinyl-CoA(5-) ⇌ CoA + L-2-succinylamino-6-oxoheptanedioate(3-)  (intracellular)
   Genes: C270_02875

8. L-aspartate-4-semialdehyde hydro-lyase [adding pyruvate and cyclizing; (2S,4S)-4-hydroxy-2,3,4,5-tetrahydrodipicolinate-forming], EC 4.3.3.-, 4.3.3.7
   pyruvate + L-aspartate 4-semialdehyde ⇌ H(+) + H2O + (4S)-4-hydroxy-2,3,4,5-tetrahydro-(2S)-dipicolinate  (intracellular)
   Genes: C270_02885

9. UDP-N-acetylmuramoyl-L-alanyl-D-glutamyl-meso-2,6-diaminoheptanedioate:D-alanyl-D-alanine ligase(ADP-forming), EC 6.3.2.10, 6.3.2.15
   H(+) + UDP-N-acetylmuramoyl-L-alanyl-D-glutamyl-6-carboxy-L-lysyl-D-alanyl-D-alanine + ADP + phosphate ⇌ UDP-N-acetylmuramoyl-L-alanyl-D-gamma-glutamyl-meso-2,6-diaminoheptanedioate(4-) + ATP + D-alanyl-D-alanine  (intracellular)
   Genes: C270_06200

10. UDP-N-acetylmuramoyl-L-alanyl-D-glutamate:(L)-meso-2,6-diaminoheptanedioate gamma-ligase (ADP-forming), EC 6.3.2.13
   H(+) + UDP-N-acetylmuramoyl-L-alanyl-D-gamma-glutamyl-meso-2,6-diaminoheptanedioate(4-) + ADP + phosphate ⇌ ATP + meso-2,6-diaminopimelic acid dizwitterion + UDP-N-acetylmuramoyl-L-alanyl-D-glutamate(4-)  (intracellular)
   Genes: C270_01405 or C270_03400

11. meso-2,6-diaminoheptanedioate carboxy-lyase (L-lysine-forming), EC 4.1.1.20
   H(+) + meso-2,6-diaminopimelic acid dizwitterion ⇌ CO(2) + L-lysinium(1+)  (intracellular)
   Genes: C270_02870

12. N6-Acetyl-LL-2,6-diaminoheptanedioate amidohydrolase, EC 3.5.1.47
   acetate + (2S,6S)-2,6-diaminopimelic acid dizwitterion ⇌ N-acetyl-LL-2,6-diaminopimelate(1-) + H2O  (intracellular)
   Genes: C270_02880

13. R04467, EC 2.6.1.-
   (S)-2-acetamido-6-oxopimelate(2-) + L-glutamate ⇌ N-acetyl-LL-2,6-diaminopimelate(1-) + 2-oxoglutarate  (intracellular)
   Genes: C270_03200 or C270_04760 or C270_06900

14. L-2-aminoadipate:2-oxoglutarate aminotransferase, EC 2.6.1.39
   2-oxoglutarate + L-2-aminoadipate ⇌ 2-oxoadipate(2-) + L-glutamate  (intracellular)
   Genes: C270_07680

Genes: C270_04475, C270_00395, C270_04465, C270_06200, C270_02885, C270_02890, C270_02875, C270_03200, C270_04760, C270_06900, C270_02880, C270_02870, C270_07680, C270_01405, C270_03400